Alternate Carbon and Nitrogen source, Nucleotide Metabolism in an organism or community that the file does not name
Subsystem of P3_B3 (Mvgnu/glyclact), a genome-scale metabolic model of an organism or community that the file does not name. It holds 4 reactions and 3 genes.
The model file names no subsystems; reactions are grouped by the subsystem or pathway that their identifiers have in BiGG, VMH, KEGG or MetaCyc, so a group may be only a fragment of its pathway.

1. Beta ureidopropionase
   3-Ureidoisobutyrate + H2O + 2 H+ → L-3-Amino-isobutanoate + CO2 + Ammonium  (cytosol)
   Genes: KONNABIK_00759

2. Urate oxidase, EC 1.7.3.3
   H2O + O2 + Urate → 5-Hydroxyisourate + Hydrogen peroxide + H+  (cytosol)
   Genes: KONNABIK_01736

3. Hydroxyisourate hydrolase, EC 3.5.2.17
   5-Hydroxyisourate + H2O ⇌ 5-Hydroxy-2-oxo-4-ureido-2,5-dihydro-1H-imidazole-5-carboxylate  (cytosol)
   Genes: KONNABIK_02702

4. 5-Hydroxy-2-oxo-4-ureido-2,5-dihydro-1H-imidazole-5-carboxylate decarboxylase, spontaneous
   5-Hydroxy-2-oxo-4-ureido-2,5-dihydro-1H-imidazole-5-carboxylate + H+ → Allantoin + CO2  (cytosol)

Genes: KONNABIK_00759, KONNABIK_02702, KONNABIK_01736